Peptide metabolism in Streptococcus sp. I-G2
Subsystem of AGORA 1.03 Streptococcus sp. I-G2, a genome-scale metabolic model of Streptococcus sp. I-G2. It holds 18 reactions and 2 genes.

- L-alanyl-L-aspartate + H2O ⇌ L-alanine + L-aspartate(1-) in the cytosol. Hydrolysis of L-alanyl-L-aspartate, encoded by 1156431.4.peg.1068 or 1156431.4.peg.702.
- L-alanyl-L-glutamine + H2O ⇌ L-alanine + L-glutamine in the cytosol. Hydrolysis of L-alanyl-L-glutamine, encoded by 1156431.4.peg.1068 or 1156431.4.peg.702.
- L-alanyl-L-glutamate + H2O ⇌ L-alanine + L-glutamate(1-) in the cytosol. Hydrolysis of L-alanyl-L-glutamate, encoded by 1156431.4.peg.1068 or 1156431.4.peg.702.
- L-alanylglycine + H2O ⇌ L-alanine + Glycine in the cytosol. Hydrolysis of L-alanylglycine, encoded by 1156431.4.peg.1068 or 1156431.4.peg.702.
- L-alanyl-L-histidine + H2O ⇌ L-alanine + L-histidine in the cytosol. Hydrolysis of L-alanyl-L-histidine, encoded by 1156431.4.peg.1068 or 1156431.4.peg.702.
- L-alanyl-L-leucine + H2O ⇌ L-alanine + L-leucine in the cytosol. Hydrolysis of L-alanyl-L-leucine, encoded by 1156431.4.peg.1068 or 1156431.4.peg.702.
- L-alanyl-L-threonine + H2O ⇌ L-alanine + L-threonine in the cytosol. Hydrolysis of L-alanyl-L-threonine, encoded by 1156431.4.peg.1068 or 1156431.4.peg.702.
- H2O + L-methionyl-L-alanine ⇌ L-alanine + L-methionine in the cytosol. Hydrolysis of L-methionyl-L-alanine, encoded by 1156431.4.peg.1068 or 1156431.4.peg.702.
- Glycyl-L-methionine + H2O ⇌ Glycine + L-methionine in the cytosol. Hydrolysis of Glycyl-L-methionine, encoded by 1156431.4.peg.1068 or 1156431.4.peg.702.
- Glycyl-L-asparagine + H2O ⇌ L-asparagine + Glycine in the cytosol. Hydrolysis of Glycyl-L-asparagine, encoded by 1156431.4.peg.1068 or 1156431.4.peg.702.
- Glycyl-L-aspartate + H2O ⇌ L-aspartate(1-) + Glycine in the cytosol. Hydrolysis of Glycyl-L-aspartate, encoded by 1156431.4.peg.1068 or 1156431.4.peg.702.
- Glycyl-L-glutamine + H2O ⇌ L-glutamine + Glycine in the cytosol. Hydrolysis of Glycyl-L-glutamine, encoded by 1156431.4.peg.1068 or 1156431.4.peg.702.
- Glycyl-L-glutamate + H2O ⇌ L-glutamate(1-) + Glycine in the cytosol. Hydrolysis of Glycyl-L-glutamate, encoded by 1156431.4.peg.1068 or 1156431.4.peg.702.
- Glycylleucine + H2O ⇌ Glycine + L-leucine in the cytosol. Hydrolysis of Glycylleucine (EC 3.4.11.2), encoded by 1156431.4.peg.1068 or 1156431.4.peg.702.
- Glycylphenylalanine + H2O ⇌ Glycine + L-phenylalanine in the cytosol. Hydrolysis of Glycylphenylalanine (EC 3.4.11.2, 3.4.13), encoded by 1156431.4.peg.1068 or 1156431.4.peg.702.
- Glycylproline + H2O ⇌ Glycine + L-proline in the cytosol. Hydrolysis of Prolylglycine (EC 3.4.13.18), encoded by 1156431.4.peg.1068 or 1156431.4.peg.702.
- Glycyl-L-tyrosine + H2O ⇌ Glycine + L-tyrosine in the cytosol. Hydrolysis of Glycyl-L-tyrosine, encoded by 1156431.4.peg.1068 or 1156431.4.peg.702.
- Gly-Cys + H2O → L-cysteine + Glycine in the cytosol. Gly-Cys aminopeptidase, encoded by 1156431.4.peg.1068 or 1156431.4.peg.702.

Genes: 1156431.4.peg.1068, 1156431.4.peg.702